Glutamine Metabolism in Komagataella phaffii GS115
Subsystem of P. pastoris model iMT1026 v3 (ymorningrock/ferulic-acid-tolerance), a genome-scale metabolic model of Komagataella phaffii GS115. It holds 3 reactions and 5 genes.

reaction | equation | compartment | EC | gene rule | PMID
ANS: anthranilate synthase | L-Glutamine + chorismate → H+ + L-Glutamate + Pyruvate + Anthranilate | cytosol | 4.1.3.27 | PAS_chr3_0962 or PAS_chr2-1_0158 or PAS_chr2-2_0075 | -
GLNS: glutamine synthetase | Ammonium + L-Glutamate + ATP → H+ + Phosphate + L-Glutamine + ADP | cytosol | 6.3.1.2 | PAS_chr4_0785 | -
GF6PTA: glutamine-fructose-6-phosphate transaminase | L-Glutamine + D-Fructose 6-phosphate → L-Glutamate + D-Glucosamine 6-phosphate | cytosol | 2.6.1.16 | PAS_chr2-1_0626 | -